Pathway: Metabolic pathways - Halalkaliarchaeum desulfuricum (part 5 of 5)
KEGG pathway hdf01100
Organism: Halalkaliarchaeum desulfuricum (Prokaryotes > Archaea > Methanobacteriota > Halalkaliarchaeum)
The steps and any description are KEGG's general ones. This genome's genes are matched to them by orthology.

Further reactions:
  AMP <=> Adenine. AMP + Diphosphate <=> Adenine + 5-Phospho-alpha-D-ribose 1-diphosphate (R00190, EC 2.4.2.7). Catalysed by adenine phosphoribosyltransferase: apt (AArcSl_0513).
  ATP <=> 3',5'-Cyclic AMP. ATP <=> 3',5'-Cyclic AMP + Diphosphate (R00089, EC 4.6.1.1). Catalysed by adenylate cyclase: AArcSl_0671; adenylate cyclase, class 2: cyaB.
  dATP <=> dADP. dATP + Pyruvate <=> dADP + Phosphoenolpyruvate (R01138, EC 2.7.1.40). Catalysed by pyruvate kinase: pyk.
  dADP <=> dAMP. ATP + dAMP <=> ADP + dADP (R01547, EC 2.7.4.3). Catalysed by adenylate kinase: adkA, adk; adenylate kinase: fap7.
  dAMP <=> Deoxyadenosine. dAMP + H2O <=> Deoxyadenosine + Orthophosphate (R02088, EC 3.1.3.5). Catalysed by 5'/3'-nucleotidase: surE, surE2, surE3; 5'-nucleotidase / UDP-sugar diphosphatase: ushA2.
  Cob(I)yrinate a,c diamide <=> Adenosyl cobyrinate a,c diamide. Cob(I)yrinate a,c diamide + ATP <=> Adenosyl cobyrinate a,c diamide + Triphosphate (R05220, EC 2.5.1.17). Catalysed by cob(I)alamin adenosyltransferase: pduO; cob(I)alamin adenosyltransferase: cobA.
  1-(5'-Phosphoribosyl)-5-amino-4-imidazolecarboxamide <=> 5-Amino-4-imidazolecarboxyamide. 1-(5'-Phosphoribosyl)-5-amino-4-imidazolecarboxamide + Diphosphate <=> 5-Amino-4-imidazolecarboxyamide + 5-Phospho-alpha-D-ribose 1-diphosphate (R04378, EC 2.4.2.7). Catalysed by adenine phosphoribosyltransferase: apt.
  Hypoxanthine <=> Adenine. Adenine + H2O <=> Hypoxanthine + Ammonia (R01244, EC 3.5.4.2). Catalysed by adenine deaminase: adeC (AArcSl_2502).
  IMP <=> Hypoxanthine. IMP + Diphosphate <=> Hypoxanthine + 5-Phospho-alpha-D-ribose 1-diphosphate (R01132, EC 2.4.2.8). Catalysed by hypoxanthine phosphoribosyltransferase: hprT.
  2-Oxobutanoate <=> Propanoyl-CoA. 2 Oxidized ferredoxin + 2-Oxobutanoate + CoA <=> 2 Reduced ferredoxin + Propanoyl-CoA + CO2 + 2 H+ (R01199, EC 1.2.7.1). Catalysed by pyruvate ferredoxin oxidoreductase alpha subunit: porA, porA2, porA3; pyruvate ferredoxin oxidoreductase beta subunit: porB, porB2, porB3; pyruvate ferredoxin oxidoreductase delta subunit: porD, porD2; pyruvate ferredoxin oxidoreductase gamma subunit: porG, porG2.
  D-Fructose <=> D-Fructose 6-phosphate. ATP + D-Fructose <=> ADP + D-Fructose 6-phosphate (R00760, EC 2.7.1.4). Catalysed by fructokinase: AArcSl_0919.
  D-Fructose 1-phosphate <=> Glycerone phosphate. D-Fructose 1-phosphate <=> Glycerone phosphate + D-Glyceraldehyde (R02568, EC 4.1.2.13). Catalysed by fructose-bisphosphate aldolase, class I: fbaB; fructose-bisphosphate aldolase / 2-amino-3,7-dideoxy-D-threo-hept-6-ulosonate synthase: AArcSl_0487.
  beta-D-Glucose <=> beta-D-Glucose 6-phosphate. ATP + beta-D-Glucose <=> ADP + beta-D-Glucose 6-phosphate (R01600, EC 2.7.1.2). Catalysed by glucokinase: glk.
  CMP <=> Cytidine. CMP + H2O <=> Cytidine + Orthophosphate (R00511, EC 3.1.3.5). Catalysed by 5'/3'-nucleotidase: surE, surE2, surE3; 5'-nucleotidase / UDP-sugar diphosphatase: ushA2.
  Cytidine <=> Uridine. Cytidine + H2O <=> Uridine + Ammonia (R01878, EC 3.5.4.5). Catalysed by cytidine deaminase: cdd (AArcSl_0442).
  CMP <=> Cytidine. ATP + Cytidine <=> ADP + CMP (R00513, EC 2.7.1.48). Catalysed by uridine kinase: udk (AArcSl_0257).
  CMP <=> Cytidine. UTP + Cytidine <=> UDP + CMP (R00516). Catalysed by uridine kinase: udk.
  CMP <=> Cytidine. GTP + Cytidine <=> GDP + CMP (R00517, EC 2.7.1.48). Catalysed by uridine kinase: udk.
  CMP <=> Cytidine. dATP + Cytidine <=> dADP + CMP (R01548). Catalysed by uridine kinase: udk.
  CMP <=> Cytidine. dGTP + Cytidine <=> dGDP + CMP (R02091). Catalysed by uridine kinase: udk.
  CMP <=> Cytidine. dCTP + Cytidine <=> dCDP + CMP (R02371). Catalysed by uridine kinase: udk.
  CMP <=> Cytidine. dUTP + Cytidine <=> dUDP + CMP (R02372). Catalysed by uridine kinase: udk.
  CDP <=> CMP. ATP + CMP <=> ADP + CDP (R00512, EC 2.7.4.25). Catalysed by CMP/dCMP kinase: cmk (AArcSl_2847), cmk2 (AArcSl_3039).
  dCTP <=> dUTP. dCTP + H2O <=> dUTP + Ammonia (R02325, EC 3.5.4.13). Catalysed by dCTP deaminase: dcd (AArcSl_1418).
  dUDP <=> dUMP. ATP + dUMP <=> ADP + dUDP (R02098, EC 2.7.4.9). Catalysed by dTMP kinase: tmk.
  L-Serine <=> 5,10-Methylenetetrahydromethanopterin. L-Serine + 5,6,7,8-Tetrahydromethanopterin <=> 5,10-Methylenetetrahydromethanopterin + Glycine + H2O (R09099, EC 2.1.2.1). Catalysed by glycine hydroxymethyltransferase: glyA, glyA2.
  Uroporphyrinogen I <=> Coproporphyrinogen I. Uroporphyrinogen I <=> Coproporphyrinogen I + 4 CO2 (R04972, EC 4.1.1.37). Catalysed by uroporphyrinogen decarboxylase: hemE.
  Protoporphyrin <=> Magnesium protoporphyrin. ATP + Protoporphyrin + Magnesium cation + H2O <=> ADP + Orthophosphate + Magnesium protoporphyrin + 2 H+ (R03877, EC 6.6.1.1). Catalysed by magnesium chelatase subunit D: chlD (AArcSl_3205).
  Heme <=> Heme O. Heme + H2O + trans,trans-Farnesyl diphosphate <=> Heme O + Diphosphate (R07411, EC 2.5.1.141). Catalysed by heme o synthase: cyoE (AArcSl_1110), cyoE2 (AArcSl_1597).
  alpha-D-Ribose 1-phosphate <=> D-Ribose 5-phosphate (R01057, EC 5.4.2.2, 5.4.2.7). Catalysed by phosphomannomutase / phosphoglucomutase: AArcSl_1951; phosphopentomutase: pmm (AArcSl_2141).
  UMP <=> Uridine. UMP + H2O <=> Uridine + Orthophosphate (R00963, EC 3.1.3.5). Catalysed by 5'/3'-nucleotidase: surE, surE2, surE3; 5'-nucleotidase / UDP-sugar diphosphatase: ushA2.
  UMP <=> Uracil. UMP + Diphosphate <=> Uracil + 5-Phospho-alpha-D-ribose 1-diphosphate (R00966, EC 2.4.2.9). Catalysed by uracil phosphoribosyltransferase: upp (AArcSl_0048).
  UMP <=> Uridine. UTP + Uridine <=> UDP + UMP (R00967). Catalysed by uridine kinase: udk.
  UMP <=> Uridine. GTP + Uridine <=> GDP + UMP (R00968, EC 2.7.1.48). Catalysed by uridine kinase: udk.
  UMP <=> Uridine. ITP + Uridine <=> IDP + UMP (R00970). Catalysed by uridine kinase: udk.
  UMP <=> Uridine. dGTP + Uridine <=> dGDP + UMP (R01880). Catalysed by uridine kinase: udk.
  UMP <=> Uridine. dTTP + Uridine <=> dTDP + UMP (R02097). Catalysed by uridine kinase: udk.
  UMP <=> Uridine. dCTP + Uridine <=> dCDP + UMP (R02327). Catalysed by uridine kinase: udk.
  UMP <=> Uridine. dUTP + Uridine <=> dUDP + UMP (R02332). Catalysed by uridine kinase: udk.
  Thiamin diphosphate <=> Thiamin triphosphate. Thiamin diphosphate + ADP <=> Thiamin triphosphate + AMP (R11319, EC 2.7.4.3). Catalysed by adenylate kinase: adkA, adk.
  Inositol 1-phosphate <=> myo-Inositol. Inositol 1-phosphate + H2O <=> myo-Inositol + Orthophosphate (R01185, EC 3.1.3.25). Catalysed by myo-inositol-1(or 4)-monophosphatase: suhB.
  Links Ubiquinol and Ubiquinone. 2 Ubiquinol + Oxygen + 4 H+ <=> 2 Ubiquinone + 2 H2O + 4 H+ (R11325, EC 7.1.1.7). Catalysed by cytochrome bd ubiquinol oxidase subunit I: cydA (AArcSl_2017); cytochrome bd ubiquinol oxidase subunit II: cydB (AArcSl_2016).
  Sucrose <=> D-Glucose + D-Fructose. Sucrose + H2O <=> D-Fructose + D-Glucose (R00801, EC 3.2.1.26). Catalysed by beta-fructofuranosidase: sacA (AArcSl_0935).
  D-Glucose <=> Sucrose. D-Glucose + Levan <=> Sucrose + Levan (R05140, EC 2.4.1.10). Catalysed by levansucrase: sacB (AArcSl_0936).
  D-Glucuronolactone <=> D-Glucarate. D-Glucuronolactone + NAD+ + 2 H2O <=> D-Glucarate + NADH + H+ (R02957, EC 1.2.1.3). Catalysed by aldehyde dehydrogenase (NAD+): AArcSl_0486, AArcSl_2226.
  Adenosyl cobyrinate hexaamide <=> Adenosyl cobinamide. Adenosyl cobyrinate hexaamide + (R)-1-Aminopropan-2-ol <=> Adenosyl cobinamide + H2O (R05226, EC 3.5.1.90). Catalysed by adenosylcobinamide hydrolase: cbiZ (AArcSl_2193).
  Indole-3-acetaldehyde <=> Indole-3-acetate. Indole-3-acetaldehyde + NAD+ + H2O <=> Indole-3-acetate + NADH + H+ (R02678, EC 1.2.1.3). Catalysed by aldehyde dehydrogenase (NAD+): AArcSl_0486, AArcSl_2226.
  3-Hydroxyanthranilate <=> Cinnavalininate. 2 3-Hydroxyanthranilate + 4 Oxygen <=> Cinnavalininate + 2 Superoxide + 2 Hydrogen peroxide + 2 H+ (R02670, EC 1.11.1.21). Catalysed by catalase-peroxidase: katG.
  Nicotinate D-ribonucleotide <=> Nicotinate. Nicotinate D-ribonucleotide + Diphosphate + ADP + Orthophosphate <=> Nicotinate + 5-Phospho-alpha-D-ribose 1-diphosphate + ATP + H2O + H+ (R01724, EC 6.3.4.21). Catalysed by nicotinate phosphoribosyltransferase: pncB (AArcSl_3173).
  Nicotinate D-ribonucleotide <=> Nicotinate D-ribonucleoside. Nicotinate D-ribonucleotide + H2O <=> Nicotinate D-ribonucleoside + Orthophosphate (R03346, EC 3.1.3.5). Catalysed by 5'/3'-nucleotidase: surE, surE2, surE3; 5'-nucleotidase / UDP-sugar diphosphatase: ushA2.
  NAD+ <=> NADP+. ATP + NAD+ <=> ADP + NADP+ (R00104, EC 2.7.1.23). Catalysed by NAD+ kinase: nadF (AArcSl_0314), ppnK (AArcSl_1223).
  dGDP <=> dGTP. dGTP + Pyruvate <=> dGDP + Phosphoenolpyruvate (R01858, EC 2.7.1.40). Catalysed by pyruvate kinase: pyk.
  dCDP <=> dCMP. ATP + dCMP <=> ADP + dCDP (R01665, EC 2.7.4.25). Catalysed by CMP/dCMP kinase: cmk, cmk2.
  L-Alanine <=> Pyruvate. L-Alanine + NAD+ + H2O <=> Pyruvate + Ammonia + NADH + H+ (R00396, EC 1.4.1.1). Catalysed by alanine dehydrogenase: ala (AArcSl_1843), ala2 (AArcSl_2825).
  Formate <=> CO2. Formate + NAD+ <=> H+ + CO2 + NADH (R00519, EC 1.17.1.9). Catalysed by formate dehydrogenase major subunit: fdoG3 (AArcSl_1937); formate dehydrogenase iron-sulfur subunit: fdoH (AArcSl_1938), AArcSl_2795; formate dehydrogenase subunit gamma: AArcSl_1940.
  Formate <=> CO2. Formate + Coenzyme F420 <=> CO2 + Reduced coenzyme F420 (R10797, EC 1.17.98.3). Catalysed by formate dehydrogenase (coenzyme F420) alpha subunit: fdoG, fdoG2.
  Links Coenzyme M + 5-Methyl-H4SPT and 2-(Methylthio)ethanesulfonate + Tetrahydrosarcinapterin. 5-Methyl-H4SPT + Coenzyme M + 2 Sodium cation(side 1) <=> Tetrahydrosarcinapterin + 2-(Methylthio)ethanesulfonate + 2 Sodium cation(side 2) (R12291, EC 7.2.1.4). Catalysed by tetrahydromethanopterin S-methyltransferase subunit H: mtrH.
  Indole <=> L-Tryptophan. L-Serine + Indole <=> L-Tryptophan + H2O (R00674, EC 4.2.1.20). Catalysed by tryptophan synthase alpha chain: trpA; tryptophan synthase beta chain: trpB, trpB2.
  O-Phospho-L-serine <=> L-Cysteine. O-Phospho-L-serine + Hydrogen sulfide <=> L-Cysteine + Orthophosphate (R07274, EC 2.5.1.47). Catalysed by cysteine synthase: cysK, cysK3, cysK4.
  Thymidine <=> dTMP. ATP + Thymidine <=> ADP + dTMP (R01567, EC 2.7.1.21). Catalysed by thymidine kinase: tdk (AArcSl_0345).
  Thymidine <=> dTMP. dTMP + H2O <=> Thymidine + Orthophosphate (R01569, EC 3.1.3.5). Catalysed by 5'/3'-nucleotidase: surE, surE2, surE3; 5'-nucleotidase / UDP-sugar diphosphatase: ushA2.
  3-Oxopimeloyl-CoA <=> Glutaryl-CoA. 3-Oxopimeloyl-CoA + CoA <=> Glutaryl-CoA + Acetyl-CoA (R05586, EC 2.3.1.16). Catalysed by acetyl-CoA acyltransferase: fadA.
  Biotin <=> Biotinyl-5'-AMP. ATP + Biotin <=> Diphosphate + Biotinyl-5'-AMP (R01074, EC 6.3.4.15). Catalysed by BirA family transcriptional regulator, biotin operon repressor / biotin---[acetyl-CoA-carboxylase] ligase: birA (AArcSl_2573).
  Biotinyl-5'-AMP <=> Holo-[carboxylase]. Biotinyl-5'-AMP + Apo-[carboxylase] <=> AMP + Holo-[carboxylase] (R05145, EC 6.3.4.15). Catalysed by BirA family transcriptional regulator, biotin operon repressor / biotin---[acetyl-CoA-carboxylase] ligase: birA.
  Starch <=> Dextrin. Starch <=> Dextrin + Maltose (R02112, EC 3.2.1.1). Catalysed by maltose alpha-D-glucosyltransferase / alpha-amylase: treS (AArcSl_2639).
  Maltodextrin <=> Maltose. Maltodextrin + H2O <=> Maltose (R11262, EC 3.2.1.1). Catalysed by maltose alpha-D-glucosyltransferase / alpha-amylase: treS.
  Maltose <=> alpha,alpha-Trehalose (R01557, EC 5.4.99.16). Catalysed by maltose alpha-D-glucosyltransferase / alpha-amylase: treS.
  Maltose <=> D-Glucose. Amylose + n D-Glucose <=> n Maltose (R05196, EC 2.4.1.25). Catalysed by 4-alpha-glucanotransferase: malQ.
  S-Adenosyl-L-homocysteine <=> S-Inosyl-L-homocysteine. S-Adenosyl-L-homocysteine + H2O <=> S-Inosyl-L-homocysteine + Ammonia (R00193, EC 3.5.4.28). Catalysed by 5-methylthioadenosine/S-adenosylhomocysteine deaminase: mtaD, mtaD2, codA, AArcSl_2516.
  4a-Hydroxytetrahydrobiopterin <=> Dihydrobiopterin. 4a-Hydroxytetrahydrobiopterin <=> Dihydrobiopterin + H2O (R04734, EC 4.2.1.96). Catalysed by 4a-hydroxytetrahydrobiopterin dehydratase: phhB (AArcSl_1516).
  Tetrahydrobiopterin <=> 7,8-Dihydrobiopterin. Tetrahydrobiopterin + NADP+ <=> 7,8-Dihydrobiopterin + NADPH + H+ (R11765, EC 1.5.1.3). Catalysed by dihydrofolate reductase: folA, folA2.
  Reduced FMN <=> Prenylated FMNH2. Dimethylallyl phosphate + Reduced FMN <=> Prenylated FMNH2 + Orthophosphate (R11225, EC 2.5.1.129). Catalysed by flavin prenyltransferase: ubiX.
  Molybdoenzyme molybdenum cofactor <=> Guanylyl molybdenum cofactor. Molybdoenzyme molybdenum cofactor + GTP <=> Guanylyl molybdenum cofactor + Diphosphate (R11581, EC 2.7.7.77). Catalysed by molybdenum cofactor guanylyltransferase: mobA (AArcSl_1485), mobA2 (AArcSl_1757).
  Molybdoenzyme molybdenum cofactor <=> Cytidylyl molybdenum cofactor. Molybdoenzyme molybdenum cofactor + CTP <=> Cytidylyl molybdenum cofactor + Diphosphate (R11582, EC 2.7.7.76). Catalysed by molybdenum cofactor cytidylyltransferase: mocA (AArcSl_2490).
  gamma-L-Glutamyl-L-cysteine <=> Bis-gamma-glutamylcystine. 2 gamma-L-Glutamyl-L-cysteine + NADP+ <=> Bis-gamma-glutamylcystine + NADPH + H+ (R02742, EC 1.8.1.13). Catalysed by bis-gamma-glutamylcystine reductase: lpd (AArcSl_1786).
  Propanoate <=> Propanoyl-CoA. ATP + Propanoate + CoA <=> ADP + Orthophosphate + Propanoyl-CoA (R00920, EC 6.2.1.13). Catalysed by acetate---CoA ligase (ADP-forming): acdA.
  Propanoate <=> Propanoyl-CoA. ATP + Propanoate + CoA <=> AMP + Diphosphate + Propanoyl-CoA (R00925, EC 6.2.1.1). Catalysed by acetyl-CoA synthetase: acs, acs2.
  myo-Inositol 4-phosphate <=> myo-Inositol. myo-Inositol 4-phosphate + H2O <=> myo-Inositol + Orthophosphate (R01186, EC 3.1.3.25). Catalysed by myo-inositol-1(or 4)-monophosphatase: suhB.
  4-Aminobutyraldehyde <=> 4-Aminobutanoate. 4-Aminobutyraldehyde + NADP+ + H2O <=> 4-Aminobutanoate + NADPH + H+ (R01986, EC 1.2.1.3). Catalysed by aldehyde dehydrogenase (NAD+): AArcSl_0486, AArcSl_2226.
  4-Aminobutyraldehyde <=> 4-Aminobutanoate. 4-Aminobutyraldehyde + NAD+ + H2O <=> 4-Aminobutanoate + NADH + H+ (R02549, EC 1.2.1.3). Catalysed by aldehyde dehydrogenase (NAD+): AArcSl_0486, AArcSl_2226.
  Creatinine <=> Creatine. Creatinine + H2O <=> Creatine (R01884, EC 3.5.2.10). Catalysed by creatinine amidohydrolase: AArcSl_3013.
  N-Methylhydantoin <=> N-Carbamoylsarcosine. ATP + N-Methylhydantoin + 2 H2O <=> ADP + Orthophosphate + N-Carbamoylsarcosine (R03187, EC 3.5.2.14). Catalysed by N-methylhydantoinase A: hyuA (AArcSl_2414); N-methylhydantoinase B: hyuB (AArcSl_2413).
  Raffinose <=> Melibiose. Raffinose + H2O <=> Melibiose + D-Fructose (R02410, EC 3.2.1.26). Catalysed by beta-fructofuranosidase: sacA.
  Stachyose <=> D-Gal alpha 1->6D-Gal alpha 1->6D-Glucose. Stachyose + H2O <=> D-Gal alpha 1->6D-Gal alpha 1->6D-Glucose + D-Fructose (R03635, EC 3.2.1.26). Catalysed by beta-fructofuranosidase: sacA.
  sn-Glycerol 3-phosphate <=> Glycerol. ATP + Glycerol <=> ADP + sn-Glycerol 3-phosphate (R00847, EC 2.7.1.30). Catalysed by glycerol kinase: glpK (AArcSl_0618), glpK2 (AArcSl_2484).
  sn-Glycerol 3-phosphate <=> Glycerone phosphate. sn-Glycerol 3-phosphate + FAD <=> Glycerone phosphate + FADH2 (R00848, EC 1.1.5.3). Catalysed by glycerol-3-phosphate dehydrogenase: glpA (AArcSl_2485); glycerol-3-phosphate dehydrogenase subunit B: glpB (AArcSl_2486); glycerol-3-phosphate dehydrogenase subunit C: glpC (AArcSl_2487).
  1,2-Diacyl-3-alpha-D-glucosyl-sn-glycerol <=> alpha-Kojibiosyldiacylglycerol. UDP-glucose + 1,2-Diacyl-3-alpha-D-glucosyl-sn-glycerol <=> UDP + alpha-Kojibiosyldiacylglycerol (R05164, EC 2.4.1.208). Catalysed by 1,2-diacylglycerol-3-alpha-glucose alpha-1,2-glucosyltransferase: AArcSl_0540.
  CDP-diacylglycerol <=> Phosphatidylglycerophosphate. CDP-diacylglycerol + sn-Glycerol 3-phosphate <=> CMP + Phosphatidylglycerophosphate (R01801, EC 2.7.8.5). Catalysed by CDP-diacylglycerol---glycerol-3-phosphate 3-phosphatidyltransferase: pgsA (AArcSl_1930).
  D-Glucose 6-phosphate <=> D-Glucose. ATP + D-Glucose <=> ADP + D-Glucose 6-phosphate (R00299, EC 2.7.1.2). Catalysed by glucokinase: glk.
  D-Glucose 6-phosphate <=> D-Fructose 6-phosphate (R00771, EC 5.3.1.9). Catalysed by glucose-6-phosphate isomerase: pgi.
  4-Hydroxy-2-oxoglutarate <=> Glyoxylate. 4-Hydroxy-2-oxoglutarate <=> Pyruvate + Glyoxylate (R00470, EC 4.1.3.42). Catalysed by 2-dehydro-3-deoxyphosphogluconate aldolase / (4S)-4-hydroxy-2-oxoglutarate aldolase: AArcSl_1107.
  L-Asparagine <=> L-Aspartate. L-Asparagine + H2O <=> L-Aspartate + Ammonia (R00485, EC 3.5.1.1). Catalysed by L-asparaginase: ansB (AArcSl_2101); L-asparaginase / beta-aspartyl-peptidase: iaaA (AArcSl_2020).
  L-Asparagine <=> L-Aspartate. ATP + L-Aspartate + L-Glutamine + H2O <=> AMP + Diphosphate + L-Asparagine + L-Glutamate (R00578, EC 6.3.5.4). Catalysed by asparagine synthase (glutamine-hydrolysing): asnB (AArcSl_0372).
  ITP <=> IMP. ITP + H2O <=> IMP + Diphosphate (R00720, EC 3.6.1.66). Catalysed by XTP/dITP diphosphohydrolase: rdgB.
  ITP <=> IDP. ATP + IDP <=> ADP + ITP (R00722, EC 2.7.4.6). Catalysed by nucleoside-diphosphate kinase: ndk.
  ADP-ribose <=> D-Ribose 5-phosphate. ADP-ribose + H2O <=> AMP + D-Ribose 5-phosphate (R01054, EC 3.6.1.13, 3.6.1.-). Catalysed by ADP-ribose diphosphatase: nudF (AArcSl_1098), nudF2 (AArcSl_2090).
  O-Acetyl-L-homoserine <=> L-Homocysteine. O-Acetyl-L-homoserine + Hydrogen sulfide <=> L-Homocysteine + Acetate (R01287, EC 2.5.1.49). Catalysed by O-acetylhomoserine (thiol)-lyase: metY, metY2.
  Cob(I)alamin <=> Cobamide coenzyme. ATP + Cob(I)alamin <=> Triphosphate + Cobamide coenzyme (R01492, EC 2.5.1.17). Catalysed by cob(I)alamin adenosyltransferase: pduO; cob(I)alamin adenosyltransferase: cobA.
  Deoxycytidine <=> dCMP. dCMP + H2O <=> Deoxycytidine + Orthophosphate (R01664, EC 3.1.3.5). Catalysed by 5'/3'-nucleotidase: surE, surE2, surE3; 5'-nucleotidase / UDP-sugar diphosphatase: ushA2.
  (R)-S-Lactoylglutathione <=> (R)-Lactate. (R)-S-Lactoylglutathione + H2O <=> Glutathione + (R)-Lactate (R01736, EC 3.1.2.6). Catalysed by hydroxyacylglutathione hydrolase: AArcSl_2200.
  O-Acetyl-L-homoserine <=> L-Homoserine. Acetyl-CoA + L-Homoserine <=> CoA + O-Acetyl-L-homoserine (R01776, EC 2.3.1.31). Catalysed by homoserine O-acetyltransferase/O-succinyltransferase: metX.
  O-Acetyl-L-homoserine <=> L-Homocysteine. O-Acetyl-L-homoserine + Thiosulfate + Thioredoxin + H+ <=> L-Homocysteine + Sulfite + Thioredoxin disulfide + Acetate (R02026). Catalysed by O-acetylhomoserine (thiol)-lyase: metY, metY2.
  Imidazole-4-acetaldehyde <=> Imidazole-4-acetate. Imidazole-4-acetaldehyde + NAD+ + H2O <=> Imidazole-4-acetate + NADH + H+ (R04065, EC 1.2.1.3). Catalysed by aldehyde dehydrogenase (NAD+): AArcSl_0486, AArcSl_2226.
  Nicotinamide-beta-riboside <=> Nicotinamide D-ribonucleotide. Nicotinamide D-ribonucleotide + H2O <=> Nicotinamide-beta-riboside + Orthophosphate (R02323, EC 3.1.3.5). Catalysed by 5'/3'-nucleotidase: surE, surE2, surE3; 5'-nucleotidase / UDP-sugar diphosphatase: ushA2.
  Nicotinamide D-ribonucleotide <=> NAD+. ATP + Nicotinamide D-ribonucleotide <=> Diphosphate + NAD+ (R00137, EC 2.7.7.1). Catalysed by nicotinamide-nucleotide adenylyltransferase: nadM.
  Nicotinamide D-ribonucleotide <=> Nicotinate D-ribonucleotide. Nicotinamide D-ribonucleotide + H2O <=> Nicotinate D-ribonucleotide + Ammonia (R02322, EC 3.5.1.42). Catalysed by nicotinamide-nucleotide amidase: cinA (AArcSl_2874).
  Deoxycytidine <=> Deoxyuridine. Deoxycytidine + H2O <=> Deoxyuridine + Ammonia (R02485, EC 3.5.4.5). Catalysed by cytidine deaminase: cdd.
  Deoxyuridine <=> dUMP. ATP + Deoxyuridine <=> ADP + dUMP (R02099, EC 2.7.1.21). Catalysed by thymidine kinase: tdk.
  Deoxyuridine <=> dUMP. dUMP + H2O <=> Deoxyuridine + Orthophosphate (R02102, EC 3.1.3.5). Catalysed by 5'/3'-nucleotidase: surE, surE2, surE3; 5'-nucleotidase / UDP-sugar diphosphatase: ushA2.
  Deoxyuridine <=> Uracil. Deoxyuridine + Orthophosphate <=> Uracil + 2-Deoxy-D-ribose 1-phosphate (R02484, EC 2.4.2.3). Catalysed by uridine phosphorylase: udp.
  (R)-S-Lactoylglutathione <=> Methylglyoxal. (R)-S-Lactoylglutathione <=> Glutathione + Methylglyoxal (R02530, EC 4.4.1.5). Catalysed by lactoylglutathione lyase: gloA (AArcSl_2467), gloA2 (AArcSl_2556), gloA3 (AArcSl_3182).
  beta-D-Fructose 6-phosphate <=> alpha-D-Glucose 6-phosphate. alpha-D-Glucose 6-phosphate <=> beta-D-Fructose 6-phosphate (R02740, EC 5.3.1.9). Catalysed by glucose-6-phosphate isomerase: pgi.
  2-Deoxy-D-ribose 1-phosphate <=> 2-Deoxy-D-ribose 5-phosphate (R02749, EC 5.4.2.7). Catalysed by phosphopentomutase: pmm.
  2-Deoxy-D-ribose 5-phosphate <=> D-Glyceraldehyde 3-phosphate. 2-Deoxy-D-ribose 5-phosphate <=> D-Glyceraldehyde 3-phosphate + Acetaldehyde (R01066, EC 4.1.2.4). Catalysed by deoxyribose-phosphate aldolase: deoC (AArcSl_2340).
  3-Oxoacyl-[acyl-carrier protein] <=> (3R)-3-Hydroxyacyl-[acyl-carrier protein]. (3R)-3-Hydroxyacyl-[acyl-carrier protein] + NADP+ <=> 3-Oxoacyl-[acyl-carrier protein] + NADPH + H+ (R02767, EC 1.1.1.100). Catalysed by 3-oxoacyl-[acyl-carrier protein] reductase: fabG3, fabG6.
  XTP <=> Xanthosine 5'-phosphate. XTP + H2O <=> Xanthosine 5'-phosphate + Diphosphate (R02720, EC 3.6.1.66). Catalysed by XTP/dITP diphosphohydrolase: rdgB.
  4-Trimethylammoniobutanal <=> 4-Trimethylammoniobutanoate. 4-Trimethylammoniobutanal + NAD+ + H2O <=> 4-Trimethylammoniobutanoate + NADH + H+ (R03283, EC 1.2.1.3). Catalysed by aldehyde dehydrogenase (NAD+): AArcSl_0486, AArcSl_2226.
  3'-AMP <=> Adenosine. 3'-AMP + H2O <=> Adenosine + Orthophosphate (R01562, EC 3.1.3.6). Catalysed by 5'/3'-nucleotidase: surE, surE2, surE3.
  3'-UMP <=> Uridine. 3'-UMP + H2O <=> Uridine + Orthophosphate (R01877, EC 3.1.3.6). Catalysed by 5'/3'-nucleotidase: surE, surE2, surE3.
  Carbamate <=> Carbamoyl phosphate. ATP + Carbamate <=> ADP + Carbamoyl phosphate (R01395, EC 2.7.2.2, 6.3.5.5). Catalysed by carbamate kinase: arcC; carbamoyl-phosphate synthase large subunit: carB; carbamoyl-phosphate synthase small subunit: carA.
  L-Selenocysteine <=> L-Alanine + Hydrogen selenide. L-Selenocysteine + Reduced acceptor <=> Hydrogen selenide + L-Alanine + Acceptor (R03599, EC 4.4.1.16). Catalysed by cysteine desulfurase / selenocysteine lyase: sufS (AArcSl_1731).
  Hydrogen selenide <=> Selenophosphoric acid. ATP + Hydrogen selenide + H2O <=> AMP + Selenophosphoric acid + Orthophosphate (R03595, EC 2.7.9.3). Catalysed by selenide, water dikinase: selD (AArcSl_2495).
  Glutaminyl-tRNA <=> L-Glutamyl-tRNA(Gln). Glutaminyl-tRNA + L-Glutamate + Orthophosphate + ADP <=> L-Glutamyl-tRNA(Gln) + L-Glutamine + ATP + H2O (R03905, EC 6.3.5.7). Catalysed by aspartyl-tRNA(Asn)/glutamyl-tRNA(Gln) amidotransferase subunit A: gatA (AArcSl_2632); aspartyl-tRNA(Asn)/glutamyl-tRNA(Gln) amidotransferase subunit B: gatB (AArcSl_2405); aspartyl-tRNA(Asn)/glutamyl-tRNA(Gln) amidotransferase subunit C: gatC (AArcSl_2631); glutamyl-tRNA(Gln) amidotransferase subunit E: gatE (AArcSl_2477); glutamyl-tRNA(Gln) amidotransferase subunit D: gatD (AArcSl_2552).
  3'-CMP <=> Cytidine. 3'-CMP + H2O <=> Cytidine + Orthophosphate (R02370, EC 3.1.3.6). Catalysed by 5'/3'-nucleotidase: surE, surE2, surE3.
  2-Hydroxyglutarate <=> 2-Hydroxyglutaryl-CoA. Acetyl-CoA + 2-Hydroxyglutarate <=> Acetate + 2-Hydroxyglutaryl-CoA (R04000, EC 2.8.3.12). Catalysed by glutaconate CoA-transferase, subunit A: scoA (AArcSl_3187); glutaconate CoA-transferase, subunit B: scoB (AArcSl_3188).
  2-Methylbut-2-enoyl-CoA <=> (S)-2-Methylbutanoyl-CoA. (S)-2-Methylbutanoyl-CoA + Acceptor <=> 2-Methylbut-2-enoyl-CoA + Reduced acceptor (R03172, EC 1.3.8.7). Catalysed by acyl-CoA dehydrogenase: acd4.
  5-Hydroxyindoleacetaldehyde <=> 5-Hydroxyindoleacetate. 5-Hydroxyindoleacetaldehyde + NAD+ + H2O <=> 5-Hydroxyindoleacetate + H+ + NADH (R04903, EC 1.2.1.3). Catalysed by aldehyde dehydrogenase (NAD+): AArcSl_0486, AArcSl_2226.
  Se-Methyl-L-selenocysteine <=> Methaneselenol. Se-Methyl-L-selenocysteine + H2O <=> Pyruvate + Ammonia + Methaneselenol (R09366, EC 4.4.1.1). Catalysed by cystathionine gamma-lyase: metB, AArcSl_1835.
  Selenohomocysteine <=> L-Selenomethionine. Selenohomocysteine + 5-Methyltetrahydropteroyltri-L-glutamate <=> L-Selenomethionine + Tetrahydropteroyltri-L-glutamate (R09365, EC 2.1.1.13, 2.1.1.14). Catalysed by 5-methyltetrahydrofolate--homocysteine methyltransferase: metH2; 5-methyltetrahydropteroyltriglutamate--homocysteine methyltransferase: metE, metE2, metE3.
  L-Selenomethionine <=> Methaneselenol. L-Selenomethionine + H2O <=> Methaneselenol + Ammonia + 2-Oxobutanoate (R04770, EC 4.4.1.1). Catalysed by cystathionine gamma-lyase: metB, AArcSl_1835.
  L-Selenomethionine <=> Selenomethionyl-tRNA(Met). ATP + L-Selenomethionine + tRNA(Met) <=> AMP + Diphosphate + Selenomethionyl-tRNA(Met) (R04773, EC 6.1.1.10). Catalysed by methionyl-tRNA synthetase: metG (AArcSl_2001).
  Guanosine 3'-phosphate <=> Guanosine. Guanosine 3'-phosphate + H2O <=> Guanosine + Orthophosphate (R02148, EC 3.1.3.6). Catalysed by 5'/3'-nucleotidase: surE, surE2, surE3.
  trans-3-Chloroacrylic acid <=> trans-3-Chloroallyl aldehyde. trans-3-Chloroallyl aldehyde + H2O <=> trans-3-Chloroacrylic acid + 2 H+ (R05237, EC 1.2.1.3). Catalysed by aldehyde dehydrogenase (NAD+): AArcSl_0486, AArcSl_2226.
  cis-3-Chloroacrylic acid <=> cis-3-Chloroallyl aldehyde. cis-3-Chloroallyl aldehyde + H2O <=> cis-3-Chloroacrylic acid + 2 H+ (R05238, EC 1.2.1.3). Catalysed by aldehyde dehydrogenase (NAD+): AArcSl_0486, AArcSl_2226.
  Chloroacetic acid <=> Chloroacetaldehyde. Chloroacetaldehyde + NAD+ + H2O <=> Chloroacetic acid + NADH + H+ (R05286, EC 1.2.1.3). Catalysed by aldehyde dehydrogenase (NAD+): AArcSl_0486, AArcSl_2226.
  Cobalt-precorrin 3 <=> Cobalt-precorrin 4. Cobalt-precorrin 3 + S-Adenosyl-L-methionine <=> Cobalt-precorrin 4 + S-Adenosyl-L-homocysteine (R05809, EC 2.1.1.131). Catalysed by precorrin-3B C17-methyltransferase / cobalt-factor III methyltransferase: cbiH, cbiH2.
  L-Allothreonine <=> Glycine. L-Allothreonine <=> Glycine + Acetaldehyde (R06171, EC 4.1.2.48). Catalysed by threonine aldolase: ltaE.
  (R)-Lipoate <=> Lipoyl-AMP. ATP + (R)-Lipoate <=> Diphosphate + Lipoyl-AMP (R07770, EC 6.3.1.20). Catalysed by lipoate---protein ligase: lplA.
  Propan-2-ol <=> Acetone. Propan-2-ol + NAD+ <=> Acetone + NADH + H+ (R10703, EC 1.1.1.-). Catalysed by NAD+-dependent secondary alcohol dehydrogenase Adh1: adh3 (AArcSl_3224).
  (S)-2-Aminobutanoate <=> 2-Oxobutanoate. (S)-2-Aminobutanoate + 2-Oxoglutarate <=> 2-Oxobutanoate + L-Glutamate (R10991, EC 2.6.1.42). Catalysed by branched-chain amino acid aminotransferase: ilvE, ilvE2.
  (R)-Lipoate <=> Enzyme N6-(lipoyl)lysine. ATP + (R)-Lipoate + [Lipoyl-carrier protein]-L-lysine <=> Protein N6-(lipoyl)lysine + AMP + Diphosphate (R11143, EC 6.3.1.20). Catalysed by lipoate---protein ligase: lplA.
  (R)-Lipoate <=> Lipoylprotein. ATP + (R)-Lipoate + Glycine cleavage system H <=> Lipoylprotein + AMP + Diphosphate (R12433, EC 6.3.1.20). Catalysed by lipoate---protein ligase: lplA.
  Dihydrolipoate <=> Dihydrolipoyl-AMP. ATP + Dihydrolipoate <=> Dihydrolipoyl-AMP + Diphosphate (R12434). Catalysed by lipoate---protein ligase: lplA.

Other genes on the map:
  atpH (AArcSl_0028): V/A-type H+/Na+-transporting ATPase subunit G/H [K02107]
  atpA (AArcSl_0034): V/A-type H+/Na+-transporting ATPase subunit A [K02117; EC 7.1.2.2, 7.2.2.1]
  atpB (AArcSl_0035): V/A-type H+/Na+-transporting ATPase subunit B [K02118]
  atpC (AArcSl_0032): V/A-type H+/Na+-transporting ATPase subunit C [K02119]
  atpD (AArcSl_0036): V/A-type H+/Na+-transporting ATPase subunit D [K02120]
  atpE (AArcSl_0031): V/A-type H+/Na+-transporting ATPase subunit E [K02121]
  atpF (AArcSl_0033): V/A-type H+/Na+-transporting ATPase subunit F [K02122]
  atpI (AArcSl_0029): V/A-type H+/Na+-transporting ATPase subunit I [K02123]
  atpK (AArcSl_0030): V/A-type H+/Na+-transporting ATPase subunit K [K02124]
  coxA (AArcSl_1594): cytochrome c oxidase subunit I [K02274; EC 7.1.1.9]
  coxA3 (AArcSl_1985): cytochrome c oxidase subunit I [K02274; EC 7.1.1.9]
  coxB (AArcSl_1595): cytochrome c oxidase subunit II [K02275; EC 7.1.1.9]
  coxB2 (AArcSl_1980): cytochrome c oxidase subunit II [K02275; EC 7.1.1.9]
  coxB3 (AArcSl_1986): cytochrome c oxidase subunit II [K02275; EC 7.1.1.9]
  coxC (AArcSl_1596): cytochrome c oxidase subunit III [K02276; EC 7.1.1.9]
  ndh (AArcSl_0777): NADH:quinone reductase (non-electrogenic) [K03885; EC 1.6.5.9]
  ndh2 (AArcSl_2839): NADH:quinone reductase (non-electrogenic) [K03885; EC 1.6.5.9]
  ligM (AArcSl_0610): vanillate/3-O-methylgallate O-demethylase [K15066; EC 2.1.1.341]
  coxAC (AArcSl_1979): cytochrome c oxidase subunit I+III [K15408; EC 7.1.1.9]
  AArcSl_0251: theronine dehydrogenase-like Zn-dependent dehydrogenase [K22969; EC 1.1.1.47]

Modules complete in this genome:
  Valine/isoleucine biosynthesis, pyruvate => valine / 2-oxobutanoate => isoleucine (M00019)
  Cysteine biosynthesis, serine => cysteine (M00021)
  Tryptophan biosynthesis, chorismate => tryptophan (M00023)
  De novo purine biosynthesis, PRPP + glutamine => IMP (M00048)
  Adenine ribonucleotide biosynthesis, IMP => ADP,ATP (M00049)
  De novo pyrimidine biosynthesis, glutamine (+ PRPP) => UMP (M00051)
  Pyrimidine ribonucleotide biosynthesis, UMP => UDP/UTP,CDP/CTP (M00052)
  beta-Oxidation, acyl-CoA synthesis (M00086)
  C1-unit interconversion, prokaryotes (M00140)
  Histidine degradation, histidine => N-formiminoglutamate => glutamate (M00045)
  Succinate dehydrogenase, prokaryotes (M00149)
  Citrate cycle, first carbon oxidation, oxaloacetate => 2-oxoglutarate (M00010)
  Citrate cycle, second carbon oxidation, 2-oxoglutarate => oxaloacetate (M00011)
  Glycolysis, core module involving three-carbon compounds (M00002)
  PRPP biosynthesis, ribose-5P => PRPP (M00005)
  Citrate cycle (TCA cycle, Krebs cycle) (M00009)
  Threonine biosynthesis, aspartate => homoserine => threonine (M00018)
  F420 biosynthesis, archaea (M00378)
  Propanoyl-CoA metabolism, propanoyl-CoA => succinyl-CoA (M00741)
  Ornithine biosynthesis, mediated by LysW, glutamate => ornithine (M00763)
  Isoleucine biosynthesis, pyruvate => 2-oxobutanoate (M00535)
  Cytochrome c oxidase, prokaryotes (M00155)
  Glycine cleavage system (M00621)
  Isoleucine biosynthesis, threonine => 2-oxobutanoate => isoleucine (M00570)
  V/A-type ATPase, prokaryotes (M00159)
  Leucine biosynthesis, 2-oxoisovalerate => 2-oxoisocaproate (M00432)
  CAM (Crassulacean acid metabolism), dark (M00168)
  Pyruvate oxidation, pyruvate => acetyl-CoA (M00307)
  Semi-phosphorylative Entner-Doudoroff pathway, gluconate => glycerate-3P (M00308)
  C5 isoprenoid biosynthesis, mevalonate pathway, archaea (M00849)
  Arginine biosynthesis, ornithine => arginine (M00844)
  Molybdenum cofactor biosynthesis, GTP => molybdenum cofactor (M00880)
  Coenzyme A biosynthesis, archaea, 2-oxoisovalerate => 4-phosphopantoate => CoA (M00914)
  Pentose bisphosphate pathway (nucleoside degradation), archaea, nucleoside/NMP => 3-PGA/glycerone phosphate (M00968)
  UDP-GlcNAc biosynthesis, prokaryotes, Fru-6P => UDP-GlcNAc (M00909)
  Pyridoxal phosphate biosynthesis, R5P + glyceraldehyde-3P + glutamine => pyridoxal-P (M00916)
  Bacterioruberin biosynthesis, archaea, lycopene => bacterioruberin (M01041)

Related pathways:
  Glycolysis / Gluconeogenesis; Citrate cycle (TCA cycle); Pentose phosphate pathway; Pentose and glucuronate interconversions; Fructose and mannose metabolism; Galactose metabolism; Ascorbate and aldarate metabolism; Fatty acid biosynthesis; Fatty acid degradation; Steroid biosynthesis; Ubiquinone and other terpenoid-quinone biosynthesis; Oxidative phosphorylation; Arginine biosynthesis; Purine metabolism; Pyrimidine metabolism; Alanine, aspartate and glutamate metabolism; Glycine, serine and threonine metabolism; Monobactam biosynthesis; Cysteine and methionine metabolism; Valine, leucine and isoleucine degradation; Valine, leucine and isoleucine biosynthesis; Lysine biosynthesis; Lysine degradation; Arginine and proline metabolism; Histidine metabolism; Tyrosine metabolism; Phenylalanine metabolism; Benzoate degradation; Tryptophan metabolism; Phenylalanine, tyrosine and tryptophan biosynthesis; Novobiocin biosynthesis; beta-Alanine metabolism; Taurine and hypotaurine metabolism; Selenocompound metabolism; Cyanoamino acid metabolism; D-Amino acid metabolism; Glutathione metabolism; Starch and sucrose metabolism; Amino sugar and nucleotide sugar metabolism; Streptomycin biosynthesis; Biosynthesis of various nucleotide sugars; Exopolysaccharide biosynthesis; Glycerolipid metabolism; Inositol phosphate metabolism; Glycerophospholipid metabolism; alpha-Linolenic acid metabolism; Pyruvate metabolism; Polycyclic aromatic hydrocarbon degradation; Chloroalkane and chloroalkene degradation; Naphthalene degradation; Aminobenzoate degradation; Glyoxylate and dicarboxylate metabolism; Nitrotoluene degradation; Propanoate metabolism; Butanoate metabolism; C5-Branched dibasic acid metabolism; One carbon pool by folate; Methane metabolism; Carbon fixation by Calvin cycle; Other carbon fixation pathways; Thiamine metabolism; Riboflavin metabolism; Vitamin B6 metabolism; Nicotinate and nicotinamide metabolism; Pantothenate and CoA biosynthesis; Biotin metabolism; Lipoic acid metabolism; Folate biosynthesis; Porphyrin metabolism; Terpenoid backbone biosynthesis; Carotenoid biosynthesis; Pinene, camphor and geraniol degradation; Sesquiterpenoid and triterpenoid biosynthesis; Nitrogen metabolism; Sulfur metabolism; Steroid degradation; Biosynthesis of various plant secondary metabolites
